Nucleotide interconversion in Bacteroides sp. 1_1_30
Subsystem of AGORA 1.03 Bacteroides sp. 1_1_30, a genome-scale metabolic model of Bacteroides sp. 1_1_30. It holds 62 reactions and 31 genes.

1. 2,3-Cyclic UMP 3-nucleotidohydrolase
   2,3-cyclic UMP(1-) + H2O → 3-UMP(2-) + H+  (cytosol)
   Genes: 457387.3.peg.3730 or 457387.3.peg.4650

2. 2,3-Cyclic CMP 3-nucleotidohydrolase
   2,3-Cyclic CMP + H2O → 3-cmp + H+  (cytosol)
   Genes: 457387.3.peg.3730 or 457387.3.peg.4650

3. 2,3-Cyclic AMP 3-nucleotidohydrolase
   2,3-Cyclic AMP + H2O → 3-AMP(2-) + H+  (cytosol)
   Genes: 457387.3.peg.3730 or 457387.3.peg.4650

4. 2,3-Cyclic GMP 3-nucleotidohydrolase
   2,3-Cyclic GMP + H2O → 3-GMP + H+  (cytosol)
   Genes: 457387.3.peg.3730 or 457387.3.peg.4650

5. Adenylate Kinase, EC 2.7.4.3
   AMP + ATP ⇌ 2 ADP  (cytosol)
   Genes: 457387.3.peg.4668

6. Adentylate Kinase (GTP), EC 2.7.4.10, 2.7.4.4
   AMP + GTP ⇌ ADP + GDP  (cytosol)
   Genes: 457387.3.peg.4668

7. ADPribose Diphosphatase, EC 3.6.1.13
   ADPribose + H2O → AMP + 2 H+ + alpha-D-Ribose 5-phosphate  (cytosol)
   Genes: 457387.3.peg.4212

8. Adenylyl-Selenate Kinase, EC 2.7.1.25
   Adenylylselenate + ATP → 3-Phosphoadenylylselenate + ADP + H+  (cytosol)
   Genes: 457387.3.peg.3647

9. Adenylosuccinate Synthase, EC 6.3.4.4
   L-aspartate(1-) + GTP + IMP → N6-(1,2-Dicarboxyethyl)-AMP + GDP + 2 H+ + phosphate  (cytosol)
   Genes: 457387.3.peg.4203

10. AMP nucleosidase, EC 3.2.2.4
   AMP + H2O → Adenine + alpha-D-Ribose 5-phosphate  (cytosol)
   Genes: 457387.3.peg.252

11. Purine-Nucleoside Phosphorylase (Adenosine), EC 2.4.2.1
   Adenosine + phosphate ⇌ Adenine + alpha-D-Ribose 1-phosphate  (cytosol)
   Genes: 457387.3.peg.3901 or 457387.3.peg.4477

12. Purine-Nucleoside Phosphorylase (Xanthosine), EC 2.4.2.-, 2.4.2.1
   phosphate + xanthosine ⇌ alpha-D-Ribose 1-phosphate + Xanthine  (cytosol)
   Genes: 457387.3.peg.3901 or 457387.3.peg.4477

13. 3, 5-Bisphosphate Nucleotidase, EC 3.1.3.7, 3.1.3.97
   H2O + adenosine 3,5-bismonophosphate(4-) → AMP + phosphate  (cytosol)
   Genes: 457387.3.peg.3645

14. ATPcytidine 5-Phosphotransferase, EC 2.7.1.213, 2.7.1.48
   ATP + Cytidine → ADP + CMP + H+  (cytosol)
   Genes: 457387.3.peg.2917 or 457387.3.peg.4396

15. cytidine kinase (GTP), EC 2.7.1.213, 2.7.1.48
   Cytidine + GTP → CMP + GDP + H+  (cytosol)
   Genes: 457387.3.peg.2917 or 457387.3.peg.4396

16. Cytidylate Kinase (CMP), EC 2.7.4.14, 2.7.4.25
   ATP + CMP ⇌ ADP + CDP  (cytosol)
   Genes: 457387.3.peg.1184 or 457387.3.peg.1229

17. adenylate kinase (CTP)
   AMP + CTP ⇌ ADP + CDP  (cytosol)
   Genes: 457387.3.peg.4668

18. Nucleoside-Diphosphate Kinase (ATP:CDP), EC 2.7.4.6
   ATP + CDP ⇌ ADP + CTP  (cytosol)
   Genes: 457387.3.peg.1887

19. ribonucleoside-triphosphate reductase (CTP), EC 1.17.4.2
   CTP + Reduced thioredoxin → dCTP + H2O + Oxidized thioredoxin  (cytosol)
   Genes: 457387.3.peg.1310

20. adenylate kinase (dCTP)
   AMP + dCTP ⇌ ADP + dCDP  (cytosol)
   Genes: 457387.3.peg.4668

21. Cytidylate Kinase (dCMP), EC 2.7.4.13, 2.7.4.14, 2.7.4.25
   ATP + dCMP ⇌ ADP + dCDP  (cytosol)
   Genes: 457387.3.peg.1184 or 457387.3.peg.1229

22. Nucleoside-Diphosphate Kinase (ATP:dCDP), EC 2.7.4.6
   ATP + dCDP ⇌ ADP + dCTP  (cytosol)
   Genes: 457387.3.peg.1887

23. Deoxyguanylate Kinase (dGMP:ATP), EC 2.7.4.12, 2.7.4.13, 2.7.4.8
   ATP + dGMP ⇌ ADP + dGDP  (cytosol)
   Genes: 457387.3.peg.1321

24. adenylate kinase (dGTP)
   AMP + dGTP ⇌ ADP + dGDP  (cytosol)
   Genes: 457387.3.peg.4668

25. Nucleoside-Diphosphate Kinase (ATP:dGDP), EC 2.7.4.6
   ATP + dGDP ⇌ ADP + dGTP  (cytosol)
   Genes: 457387.3.peg.1887

26. Nucleoside triphosphate tripolyhydrolase, EC 3.1.5.1
   dGTP + H2O → Deoxyguanosine + triphosphate(5-)  (cytosol)
   Genes: 457387.3.peg.2553 or 457387.3.peg.4869

27. adenylate kinase (Inorganic triphosphate), EC 2.7.4.3
   AMP + triphosphate(5-) ⇌ ADP + Diphosphate  (cytosol)
   Genes: 457387.3.peg.4668

28. Deoxyuridine Kinase (ATP:Deoxyuridine), EC 2.7.1.145, 2.7.1.21
   ATP + Deoxyuridine → ADP + dUMP + H+  (cytosol)
   Genes: 457387.3.peg.884

29. Thymidylate Synthase, EC 2.1.1.45
   dUMP + 5,10-Methylenetetrahydrofolate → 7,8-Dihydrofolate + dTMP  (cytosol)
   Genes: 457387.3.peg.1242

30. ATP:dUMP Phosphotransferase
   ATP + dUMP ⇌ ADP + dUDP  (cytosol)
   Genes: 457387.3.peg.919

31. adenylate kinase (dUTP)
   AMP + dUTP ⇌ ADP + dUDP  (cytosol)
   Genes: 457387.3.peg.4668

32. Nucleoside-Diphosphate Kinase (ATP:dUDP), EC 2.7.4.6
   ATP + dUDP ⇌ ADP + dUTP  (cytosol)
   Genes: 457387.3.peg.1887

33. Deoxyuridine Phosphorylase, EC 2.4.2.1, 2.4.2.2, 2.4.2.3
   Deoxyuridine + phosphate ⇌ 2-Deoxy-D-ribose 1-phosphate + uracil  (cytosol)
   Genes: 457387.3.peg.3901 or 457387.3.peg.4477

34. IMP Dehydrogenase, EC 1.1.1.205
   H2O + IMP + NAD+ → H+ + NADH + Xanthosine 5-phosphate  (cytosol)
   Genes: 457387.3.peg.1814

35. GMP Synthase, EC 6.3.5.2
   ATP + L-glutamine + H2O + Xanthosine 5-phosphate → AMP + L-glutamate(1-) + GMP + 2 H+ + Diphosphate  (cytosol)
   Genes: 457387.3.peg.4978 or 457387.3.peg.796

36. Guanylate Kinase (GMP:ATP), EC 2.7.4.8
   ATP + GMP ⇌ ADP + GDP  (cytosol)
   Genes: 457387.3.peg.1321

37. guanylate kinase (GMPdATP), EC 2.7.4.8
   dATP + GMP ⇌ dADP + GDP  (cytosol)
   Genes: 457387.3.peg.1321

38. adenylate kinase (dATP)
   AMP + dATP ⇌ ADP + dADP  (cytosol)
   Genes: 457387.3.peg.4668

39. Nucleoside-Diphosphate Kinase (ATP:dADP), EC 2.7.4.6
   ATP + dADP ⇌ ADP + dATP  (cytosol)
   Genes: 457387.3.peg.1887

40. ATP:AMP Phosphotransferase Ec:2.7.4.11
   ATP + dAMP(2-) ⇌ ADP + dADP  (cytosol)
   Genes: 457387.3.peg.4668

41. 5-Nucleotidase (GMP), EC 3.1.3.5
   GMP + H2O → Guanosine + phosphate  (cytosol)
   Genes: 457387.3.peg.3730 or (457387.3.peg.4424 and 457387.3.peg.4425)

42. 5-Nucleotidase (XMP), EC 3.1.3.5
   H2O + Xanthosine 5-phosphate → phosphate + xanthosine  (cytosol)
   Genes: 457387.3.peg.3730 or (457387.3.peg.4424 and 457387.3.peg.4425)

43. Nucleoside-Diphosphate Kinase (ATP:GDP), EC 2.7.4.6
   ATP + GDP ⇌ ADP + GTP  (cytosol)
   Genes: 457387.3.peg.1887

44. Nucleoside-Diphosphate Kinase (ATP:UDP), EC 2.7.4.6
   ATP + UDP ⇌ ADP + UTP  (cytosol)
   Genes: 457387.3.peg.1887

45. CTP Synthase (NH3), EC 6.3.4.2
   ATP + Ammonium + UTP → ADP + CTP + 2 H+ + phosphate  (cytosol)
   Genes: 457387.3.peg.3395

46. UTPcytidine 5-phosphotransferase
   Cytidine + UTP → CMP + H+ + UDP  (cytosol)
   Genes: 457387.3.peg.2917 or 457387.3.peg.4396

47. ribonucleoside-triphosphate reductase (UTP), EC 1.17.4.2
   Reduced thioredoxin + UTP → dUTP + H2O + Oxidized thioredoxin  (cytosol)
   Genes: 457387.3.peg.1310

48. Uridine triphosphate:AMP phosphotransferase
   AMP + UTP ⇌ ADP + UDP  (cytosol)
   Genes: 457387.3.peg.4668

49. 5-Nucleotidase (dAMP), EC 3.1.3.5, 3.1.3.89
   dAMP(2-) + H2O → 2-deoxyadenosine + phosphate  (cytosol)
   Genes: 457387.3.peg.3730 or (457387.3.peg.4424 and 457387.3.peg.4425)

50. 5-Nucleotidase (AMP), EC 3.1.3.5
   AMP + H2O → Adenosine + phosphate  (cytosol)
   Genes: 457387.3.peg.3730 or (457387.3.peg.4424 and 457387.3.peg.4425)

51. 5-Nucleotidase (dGMP), EC 3.1.3.5, 3.1.3.89
   dGMP + H2O → Deoxyguanosine + phosphate  (cytosol)
   Genes: 457387.3.peg.3730 or (457387.3.peg.4424 and 457387.3.peg.4425)

52. guanosine-3,5-bis(diphosphate) 3-diphosphatase, EC 3.1.7.2
   H2O + Guanosine 3,5-bis(diphosphate) → GDP + Diphosphate  (cytosol)
   Genes: 457387.3.peg.1990

53. ribonucleoside-triphosphate reductase (ATP), EC 1.17.4.2
   ATP + Reduced thioredoxin → dATP + H2O + Oxidized thioredoxin  (cytosol)
   Genes: 457387.3.peg.1310

54. ribonucleoside-triphosphate reductase (GTP), EC 1.17.4.2
   GTP + Reduced thioredoxin → dGTP + H2O + Oxidized thioredoxin  (cytosol)
   Genes: 457387.3.peg.1310

55. Sulfate Adenylyltransferase, EC 2.7.7.4
   ATP + H+ + sulfate → 5-adenylyl sulfate(2-) + Diphosphate  (cytosol)
   Genes: 457387.3.peg.3648 and 457387.3.peg.3649

56. Adenylyl-Sulfate Kinase, EC 2.7.1.25
   5-adenylyl sulfate(2-) + ATP → ADP + H+ + Phosphoadenosine phosphosulfate  (cytosol)
   Genes: 457387.3.peg.3647

57. Thymidine Kinase (ATP:Thymidine), EC 2.7.1.145, 2.7.1.21
   ATP + Thymidine → ADP + dTMP + H+  (cytosol)
   Genes: 457387.3.peg.884

58. UMP Kinase, EC 2.7.4.14, 2.7.4.22, 2.7.4.4
   ATP + UMP ⇌ ADP + UDP  (cytosol)
   Genes: 457387.3.peg.919

59. adenylate kinase (dTTP)
   AMP + dTTP ⇌ ADP + dTDP  (cytosol)
   Genes: 457387.3.peg.4668

60. Nucleoside-Diphosphate Kinase (ATP:dTDP), EC 2.7.4.6
   ATP + dTDP ⇌ ADP + dTTP  (cytosol)
   Genes: 457387.3.peg.1887

61. ITPcytidine 5-phosphotransferase
   Cytidine + ITP(3-) → CMP + H+ + IDP(3-)  (cytosol)
   Genes: 457387.3.peg.1184 or 457387.3.peg.1229

62. Nucleoside-Diphosphate Kinase (ATP:IDP), EC 2.7.4.6
   ATP + IDP(3-) ⇌ ADP + ITP(3-)  (cytosol)
   Genes: 457387.3.peg.1887